Glycine and Serine Metabolism in Methanosarcina barkeri str. Fusaro
Subsystem of bigg_iAF692-sbml3 (dengxiao01/model_contorl), a genome-scale metabolic model of Methanosarcina barkeri str. Fusaro. It holds 3 reactions and 3 genes.
The model file names no subsystems; reactions are grouped by the subsystem or pathway that their identifiers have in BiGG, VMH, KEGG or MetaCyc, so a group may be only a fragment of its pathway.

1. mnxr152921c3, EC 1.1.1.272, 1.1.1.399
   NADH + 2-oxoglutarate <=> (S)-2-Hydroxyglutarate + NAD(+)  (cytoplasm)
   Genes: Mbar_A0309

2. mnxr102527c3, EC 1.1.1.95
   (2R)-3-phosphoglycerate + NAD(+) => NADH + H(+) + 3-phosphooxypyruvate  (cytoplasm)
   Genes: Mbar_A1431

3. mnxr188117c3, EC 2.1.2.1
   (6S)-5,6,7,8-tetrahydrofolate + L-serine => (6R)-5,10-methylene-5,6,7,8-tetrahydrofolate + glycine + H2O  (cytoplasm)
   Genes: glyA;Mbar_A2316